One subsystem of WT_bin_22_pep (JianfengLiu1/Biohydrogen_GEMs_iMeta), a genome-scale metabolic model of an organism or community that the file does not name: 6 reactions and 4 genes.
The model file names no subsystems; reactions are grouped by the subsystem or pathway that their identifiers have in BiGG, VMH, KEGG or MetaCyc, so a group may be only a fragment of its pathway.

reaction | equation | compartment | EC | gene rule | PMID
Sedoheptulose 1,7-bisphosphate D-glyceraldehyde-3-phosphate-lyase | Sedoheptulose 1,7-bisphosphate ⇌ Dihydroxyacetone phosphate + D-Erythrose 4-phosphate | cytosol | 4.1.2.13 | WT_bin_22_GM001023 | -
Transketolase | D-Erythrose 4-phosphate + D-Xylulose 5-phosphate ⇌ D-Fructose 6-phosphate + Glyceraldehyde 3-phosphate | cytosol | 2.2.1.1 | WT_bin_22_GM000590 | -
Transketolase | Alpha-D-Ribose 5-phosphate + D-Xylulose 5-phosphate ⇌ Glyceraldehyde 3-phosphate + Sedoheptulose 7-phosphate | cytosol | 2.2.1.1 | WT_bin_22_GM000590 | -
Ribose-5-phosphate isomerase | Alpha-D-Ribose 5-phosphate ⇌ D-Ribulose 5-phosphate | cytosol | 5.3.1.6 | WT_bin_22_GM000105 | -
Ribulose 5-phosphate 3-epimerase | D-Ribulose 5-phosphate ⇌ D-Xylulose 5-phosphate | cytosol | 5.1.3.1 | WT_bin_22_GM000570 | -
Sedoheptulose-bisphosphatase | H2O + Sedoheptulose 1,7-bisphosphate → Phosphate + Sedoheptulose 7-phosphate | cytosol | 3.1.3.11, 3.1.3.37 | - | -

Subsystem: Pentose phosphate pathway